One subsystem of model_lpl_bit (BioSystemsUM/merlinv4_paper), a genome-scale metabolic model of Lactiplantibacillus plantarum WCFS1: 25 reactions and 28 genes.
The model file names no subsystems; reactions are grouped by the subsystem or pathway that their identifiers have in BiGG, VMH, KEGG or MetaCyc, so a group may be only a fragment of its pathway.

reaction | equation | compartment | EC | gene rule | PMID
atp_c + trnatyr_c + tyr__L_c → amp_c + h_c + ppi_c + tyrtrna_c | L-Tyrosine + ATP + TRNA(Tyr) → AMP + Diphosphate + H+ + L-Tyrosyl-tRNA(Tyr) | cytosol | - | lp_2807 | -
asp__L_c + atp_c + trnaasp_c → amp_c + asptrna_c + h_c + ppi_c | L-Aspartate + ATP + TRNA(Asp) → AMP + Diphosphate + H+ + L-Aspartyl-tRNA(Asp) | cytosol | - | lp_1980 | -
4mop_c + h_c + nadh_c ⇌ nad_c + 2hxic__L_c | H+ + NADH + 4-Methyl-2-oxopentanoate ⇌ L 2 hydroxyisocaproate + NAD+ | cytosol | - | lp_2788 or lp_2532 | -
pi_c + 2mbcoa_c → coa_c + 2mb_p_c | 2-Methylbutanoyl-CoA + Phosphate → CoA + 2 methylbutanoyl p | cytosol | - | lp_0807 | -
adp_c + 2mb_p_c → atp_c + 2mba_c | 2 methylbutanoyl p + ADP → ATP + 2 methyl butanoic acid | cytosol | - | lp_2242 or lp_0310 or lp_0210 | -
h_c + 2mba_c ⇌ h_e + 2mba_e | H+ [cytosol] + 2 methyl butanoic acid [cytosol] ⇌ H+ [extracellular space] + 2 methyl butanoic acid [extracellular space] | several | - | - | -
h2o_c + nad_c + 2mbald_c ⇌ 2.0 h_c + nadh_c + 2mba_c | NAD+ + H2O + 2 methylbutyraldehyde ⇌ 2 H+ + NADH + 2 methyl butanoic acid | cytosol | - | - | -
3mob_c + h_c + nadh_c ⇌ nad_c + 2h3mb_c | H+ + 3-Methyl-2-oxobutanoate + NADH ⇌ 2 hydroxy 3 methyl butanoate + NAD+ | cytosol | - | lp_2788 or lp_2532 | -
atp_c + trnaval_c + val__L_c → amp_c + h_c + ppi_c + valtrna_c | TRNA(Val) + L-Valine + ATP → AMP + Diphosphate + L-Valyl-tRNA(Val) + H+ | cytosol | - | lp_1316 or lp_2187 or lp_2322 | -
3mop_c + h_c + nadh_c ⇌ nad_c + 2h3mp_c | H+ + (S)-3-Methyl-2-oxopentanoate + NADH ⇌ NAD+ + 2 hydroxy 3 methyl pentanoate | cytosol | - | lp_2788 or lp_2532 | -
akg_c + h_c + al26da_c ⇌ glu__L_c + acamoxm_c | H+ + 2-Oxoglutarate + N6 Acetyl LL 2 6 diaminoheptanedioate ⇌ L-Glutamate + N Acetyl L 2 amino 6 oxopimelate | cytosol | - | - | -
akg_c + phe__L_c ⇌ glu__L_c + phpyr_c | 2-Oxoglutarate + L-Phenylalanine ⇌ L-Glutamate + Phenylpyruvate | cytosol | 2.6.1.57, 2.6.1.5, 2.6.1.1, 2.6.1.9 | lp_3517 or lp_2888 or lp_3207 or lp_0339 or lp_1280 or lp_1739 or lp_2684 or lp_1410 or lp_2751 | -
akg_c + tyr__L_c ⇌ 34hpp_c + glu__L_c | L-Tyrosine + 2-Oxoglutarate ⇌ 3-(4-Hydroxyphenyl)pyruvate + L-Glutamate | cytosol | 2.6.1.57, 2.6.1.5, 2.6.1.1, 2.6.1.9 | lp_3517 or lp_2888 or lp_3207 or lp_0339 or lp_1280 or lp_1739 or lp_2684 or lp_1410 or lp_2751 | -
akg_c + cys__L_c + h_c ⇌ glu__L_c + mercppyr_c | L-Cysteine + H+ + 2-Oxoglutarate ⇌ L-Glutamate + Mercaptopyruvate | cytosol | - | lp_3517 or lp_2888 or lp_3207 or lp_0339 or lp_1280 or lp_1739 or lp_2684 or lp_1410 or lp_2751 | -
akg_c + 4hglu_c ⇌ glu__L_c + 4h2oxg_c | 4-Hydroxy-L-glutamate + 2-Oxoglutarate ⇌ L-Glutamate + D 4 Hydroxy 2 oxoglutarate | cytosol | - | lp_3517 or lp_2888 or lp_3207 or lp_0339 or lp_1280 or lp_1739 or lp_2684 or lp_1410 or lp_2751 | -
o2_c + phpyr_c → h_c + oxa_c + bzal_c | O2 + Phenylpyruvate → H+ + Benzaldehyde + Oxalate | cytosol | - | - | -
pi_c + ivcoa_c → coa_c + iv_p_c | Phosphate + Isovaleryl-CoA → CoA + Isovaleryl phosphate | cytosol | - | lp_0807 | -
adp_c + iv_p_c → atp_c + 3mba_c | Isovaleryl phosphate + ADP → 3 methylbutanoic acid + ATP | cytosol | - | lp_2242 or lp_0310 or lp_0210 | -
atp_c + trnatrp_c + trp__L_c → amp_c + h_c + ppi_c + trptrna_c | L-Tryptophan + ATP + TRNA(Trp) → AMP + Diphosphate + H+ + L-Tryptophanyl-tRNA(Trp) | cytosol | - | lp_0434 | -
ala__L_e + h_e ⇌ ala__L_c + h_c | L-Alanine [extracellular space] + H+ [extracellular space] ⇌ L-Alanine [cytosol] + H+ [cytosol] | several | - | lp_1811 or lp_3339 or lp_1008 or lp_2240 or lp_0120 or lp_1297 | -
pi_c + ibcoa_c → coa_c + ib_p_c | Phosphate + Isobutyryl-CoA → CoA + Isobutyryl phosphate | cytosol | - | lp_0807 | -
adp_c + ib_p_c → atp_c + 2mpa_c | Isobutyryl phosphate + ADP → 2 methylpropanoic acid + ATP | cytosol | - | lp_2242 or lp_0310 or lp_0210 | -
h_c + 2mpa_c ⇌ h_e + 2mpa_e | H+ [cytosol] + 2 methylpropanoic acid [cytosol] ⇌ H+ [extracellular space] + 2 methylpropanoic acid [extracellular space] | several | - | - | -
atp_c + leu__L_c + trnaleu_c → amp_c + h_c + leutrna_c + ppi_c | TRNA(Leu) + ATP + L-Leucine → AMP + Diphosphate + H+ + L-Leucyl-tRNA(Leu) | cytosol | - | lp_1316 | -
atp_c + thr__L_c + trnathr_c → amp_c + h_c + ppi_c + thrtrna_c | TRNA(Thr) + ATP + L-Threonine → AMP + Diphosphate + H+ + L-Threonyl-tRNA(Thr) | cytosol | - | lp_1514 | -

Genes: lp_2807, lp_1980, lp_2788, lp_2532, lp_2242, lp_0310, lp_0210, lp_0807, lp_1316, lp_2187, lp_2322, lp_0434, lp_1811, lp_3339, lp_1008, lp_2240, lp_0120, lp_1297, lp_3517, lp_2888, lp_3207, lp_0339, lp_1280, lp_1739, lp_2684, lp_1410, lp_2751, lp_1514

Subsystem: Amino Acid Metabolism